ubiquinol-6 biosynthesis from 4-aminobenzoate (yeast) in Phaeodactylum tricornutum
Subsystem of 16bestgem Phaeodactylum tricornutum, a genome-scale metabolic model of Phaeodactylum tricornutum. It holds 3 reactions and 3 genes.

reaction | equation | compartment | EC | gene rule | PMID
RXN-14291: p-aminobenzoate:hexaprenyldiphosphate heaxaprenyltransferase | all-trans-hexaprenyl diphosphate + 4-aminobenzoate → 3-all trans-hexaprenyl-4-aminobenzoate + diphosphate | cytosol | - | PHATRDRAFT_12269 | -
RXN3O-102: 3-demethylubiquinol-6 3-O-methyltransferase | S-adenosyl-L-methionine + 3-demethylubiquinol-6 → H+ + ubiquinol-6 + S-adenosyl-L-homocysteine | cytosol | - | PHATRDRAFT_9984 | -
RXN3O-54 | 2-all trans-hexaprenyl-6-methoxyhydroquinone + S-adenosyl-L-methionine → H+ + 2-all-trans-hexaprenyl-6-methoxy-3-methyl-1,4-benzoquinol + S-adenosyl-L-homocysteine | cytosol | - | PHATRDRAFT_47199 | -

Genes: PHATRDRAFT_12269, PHATRDRAFT_9984, PHATRDRAFT_47199